Cardiolipin Biosynthesis CL(10:0/24:0/25:0/25:0) (SMP0601011)

Organism: Rattus norvegicus
Category: Metabolite Pathway / Metabolic
Propagated by homology from SMP0179149

Summary:
Cardiolipin (CL) is an important component of the inner mitochondrial membrane where it constitutes about 20% of the total lipid composition. It is essential for the optimal function of numerous enzymes that are involved in mitochondrial energy metabolism (Wikipedia). Cardiolipin biosynthesis occurs mainly in the mitochondria, but there also exists an alternative synthesis route for CDP-diacylglycerol that takes place in the endoplasmic reticulum. This second route may supplement this pathway. All membrane-localized enzymes are coloured dark green in the image. First, dihydroxyacetone phosphate (or glycerone phosphate) from glycolysis is used by the cytosolic enzyme glycerol-3-phosphate dehydrogenase [NAD(+)] to synthesize sn-glycerol 3-phosphate. Second, the mitochondrial outer membrane enzyme glycerol-3-phosphate acyltransferase esterifies an acyl-group to the sn-1 position of sn-glycerol 3-phosphate to form 1-acyl-sn-glycerol 3-phosphate (lysophosphatidic acid or LPA). Third, the enzyme 1-acyl-sn-glycerol-3-phosphate acyltransferase converts LPA into phosphatidic acid (PA or 1,2-diacyl-sn-glycerol 3-phosphate) by esterifying an acyl-group to the sn-2 position of the glycerol backbone. PA is then transferred to the inner mitochondrial membrane to continue cardiolipin synthesis. Fourth, magnesium-dependent phosphatidate cytidylyltransferase catalyzes the conversion of PA into CDP-diacylglycerol. Fifth, CDP-diacylglycerol--glycerol-3-phosphate 3-phosphatidyltransferase synthesizes phosphatidylglycerophosphate (PGP). Sixth, phosphatidylglycerophosphatase and protein-tyrosine phosphatase dephosphorylates PGP to form phosphatidylglycerol (PG). Last, cardiolipin synthase catalyzes the synthesis of cardiolipin by transferring a phosphatidyl group from a second CDP-diacylglycerol to PG. It requires a divalent metal cation cofactor.

References:
PMID 15057822, PMID 22673903, PMID 15489334, PMID 15632090